One subsystem of bin_007 (David-Lee86/min-com-choc), a genome-scale metabolic model of an organism or community that the file does not name: 3 reactions and 4 genes.

1. IMP:L-aspartate ligase (GDP-forming)
   L-aspartate + IMP + GTP -> N6-(1,2-dicarboxyethyl)AMP + phosphate + GDP + 2 H+  (cytosol)
   Genes: bin_007_contig26_104472_105764_+

2. N6-(1,2-Dicarboxyethyl)AMP AMP-lyase
   N6-(1,2-dicarboxyethyl)AMP -> AMP + fumarate  (cytosol)
   Genes: (bin_007_contig12_56033_56845_-) or (bin_007_contig12_56646_57401_-)

3. ATP:AMP phosphotransferase
   ATP + AMP <-> 2 ADP  (cytosol)
   Genes: bin_007_contig6_8201_8764_-

Subsystem: adenosine ribonucleotides de novo biosynthesis